HYALURONAN METABOLISM in an organism or community that the file does not name
Subsystem of reduced_model_CF_WT_P2_Bio143 (LewisLabUCSD/iCHO3K), a genome-scale metabolic model of an organism or community that the file does not name. It holds 5 reactions and 9 genes.

1. beta-glucuronidase, lysosomal
   h2o + hyaluronan -> d-glucuronate + hyaluronan degradation product 1  (lysosome)
   Genes: Gusb or Hyal3

2. beta-N-acetylhexosaminidase, lysosomal
   h2o + hyaluronan degradation product 1 -> n-acetyl-d-glucosamine + hyaluronan biosynthesis, precursor 1  (lysosome)
   Genes: Hexa or (Hexa and LOC100756663 and LOC100756951 and LOC100766960)

3. beta-glucuronidase, lysosomal
   2 h2o + hyaluronan biosynthesis, precursor 1 -> n-acetyl-d-glucosamine + d-glucuronate  (lysosome)
   Genes: Gusb

4. hyaluronan synthase
   udp-d-glucuronate [cytosol] + udp-n-acetyl-d-glucosamine [cytosol] -> 2 H+ [cytosol] + 2 udp c9h11n2o12p2 [cytosol] + hyaluronan biosynthesis, precursor 1 [extracellular space]
   Genes: Has2 or Has3 or LOC113833756

5. hyaluronan synthase
   udp-d-glucuronate [cytosol] + udp-n-acetyl-d-glucosamine [cytosol] + hyaluronan biosynthesis, precursor 1 [extracellular space] -> 2 H+ [cytosol] + 2 udp c9h11n2o12p2 [cytosol] + hyaluronan [extracellular space]
   Genes: Has2 or Has3 or LOC113833756